Tyrosine metabolism in Corynebacterium diphtheriae
Subsystem of 1717.498 (emmamglass/PATHGENN), a genome-scale metabolic model of Corynebacterium diphtheriae. It holds 4 reactions and 4 genes.
The model file names no subsystems; reactions are grouped by the subsystem or pathway that their identifiers have in BiGG, VMH, KEGG or MetaCyc, so a group may be only a fragment of its pathway.
Identifiers like mtv:RVBD_0781 are KEGG genes, often of other species, which seem to stand in for this genome's matching genes.

- L-Dopa + O2 → 4-(L-Alanin-3-yl)-2-hydroxy-cis,cis-muconate 6-semialdehyde + H+ in the cytosol. 3,4-Dihydroxy-L-Phenylalanine:Oxygen 4,5-Oxidoreductase (Recyclizing) (EC 1.13.11.-, 1.13.11.29), encoded by mtv:RVBD_0781.
- 3,4-Dihydroxymandelaldehyde + NADH + H+ ⇌ 3,4-Dihydroxyphenylethyleneglycol + NAD in the cytosol. 3,4-Dihydroxyphenylglycolaldehyde Reductase (EC 1.1.1.1), encoded by cde:CDHC02_2010 or nzo:SAMEA4504057_0298.
- 5-Carboxy-2-oxohept-3-enedioate + H+ → 2-Hydroxyhepta-2,4-dienedioate + CO2 in the cytosol. 5-Oxopent-3-ene-1,2,5-tricarboxylate carboxy-lyase (EC 4.1.1.68), encoded by sti:Sthe_2803.
- 2-Oxohept-3-enedioate ⇌ 2-Hydroxyhepta-2,4-dienedioate in the cytosol. rxn02885 (EC 5.3.2.M1, 5.3.3.-), encoded by sti:Sthe_2803.